Heme synthesis in Staphylococcus aureus subsp aureus IS 250
Subsystem of AGORA2 Staphylococcus aureus subsp aureus IS 250, a genome-scale metabolic model of Staphylococcus aureus subsp aureus IS 250, version 2.01. It holds 10 reactions and 9 genes.

- L-Glutamate 1-semialdehyde <=> 5-Amino-4-oxopentanoate in the cytosol. glutamate-1-semialdehyde aminotransferase (EC 5.4.3.8), encoded by IS250_RS06945 or IS250_RS05255. MetaNetX MNXR2422.
- 2 5-Amino-4-oxopentanoate => 2 Water + proton + Porphobilinogen in the cytosol. Porphobilinogen Synthase (EC 4.2.1.24), encoded by IS250_RS05250. Rhea 24067; KEGG R00036; MetaNetX MNXR103095.
- Water + 4 Porphobilinogen => Hydroxymethylbilane + 4 Ammonium in the cytosol. Hydroxymethylbilane Synthase (EC 2.5.1.61, 4.3.1.8), encoded by IS250_RS05245. Rhea 13188; KEGG R00084; MetaNetX MNXR100658.
- Hydroxymethylbilane => Water + Uroporphyrinogen III in the cytosol. Uroporphyrinogen-Iii Synthase (EC 4.2.1.75), no gene assigned. KEGG R03165; MetaNetX MNXR105139.
- 4 proton + Uroporphyrinogen III => 4 Carbon dioxide + Coproporphyrinogen III in the cytosol. Uroporphyrinogen Decarboxylase (Uroporphyrinogen Iii) (EC 4.1.1.37), encoded by IS250_RS09235. KEGG R03197; MetaNetX MNXR105140.
- Coproporphyrinogen III + 2 proton + O2 => 2 Carbon dioxide + 2 Water + Protoporphyrinogen IX in the cytosol. Coproporphyrinogen Oxidase (O2 Required) (EC 1.3.3.3), encoded by IS250_RS03675. Rhea 18260; KEGG R03220; MetaNetX MNXR96880.
- 3 O2 + 2 Protoporphyrinogen IX => 6 Water + 2 Protoporphyrin in the cytosol. protoporphyrin hydrolase (EC 1.3.3.4), encoded by IS250_RS09245. MetaNetX MNXR69777.
- Fe2+ + Protoporphyrin => 2 proton + Protoheme in the cytosol. Ferrochelatase, Cytosol, encoded by IS250_RS09240. MetaNetX MNXR70157.
- Farnesyl diphosphate + Water + Protoheme => Heme O + Diphosphate in the cytosol. Heme O synthase (EC 2.5.1.-), encoded by IS250_RS07665. MetaNetX MNXR83103.
- UroporphyrinogenI + 4 proton => 4 Carbon dioxide + Coproporphyrinogen I in the cytosol. uroporphyrinogen decarboxylase (uroporphyrinogen I) (EC 4.1.1.37), encoded by IS250_RS09235. MetaNetX MNXR5289.